CA (cumbof/muODE): D-galactose degradation I (Leloir pathway)
Organism: an organism or community that the file does not name
9 reactions and 3 genes.

1. UDPglucose 4-epimerase (rxn00214_c0), EC 5.1.3.2
   UDP-glucose ⇌ UDP-galactose  (cytosol)
   Genes: AAVN02000009_1_21

2. UDPglucose:alpha-D-galactose-1-phosphate uridylyltransferase (rxn00701_c0), EC 2.7.7.12
   UDP-glucose + D-Galactose 1-phosphate ⇌ UDP-galactose + Glucose-1-phosphate  (cytosol)
   Genes: AAVN02000003_1_27

3. alpha-D-Glucose 1-phosphate 1,6-phosphomutase (rxn00704_c0), EC 5.4.2.2
   Glucose-1-phosphate ⇌ D-glucose-6-phosphate  (cytosol)
   Genes: AAVN02000007_1_1

4. alpha-D-glucose 1,6-phosphomutase (rxn12204_c0), EC 5.4.2.2
   Glucose-1-phosphate ⇌ beta-D-Glucose 6-phosphate  (cytosol)
   Genes: AAVN02000007_1_1

5. UDP-N-acetyl-D-glucosamine 4-epimerase (rxn00295_c0), EC 5.1.3.7
   UDP-N-acetylglucosamine ⇌ UDP-N-acetyl-D-galactosamine  (cytosol)
   Genes: AAVN02000009_1_21

6. D-Ribose 1,5-phosphomutase (rxn00778_c0), EC 5.4.2.2
   Ribose 1-phosphate ⇌ ribose-5-phosphate  (cytosol)
   Genes: AAVN02000007_1_1

7. dTDPglucose 4-epimerase (rxn02138_c0), EC 5.1.3.2
   dTDPglucose ⇌ dTDP-galactose  (cytosol)
   Genes: AAVN02000009_1_21

8. alpha-D-Hexose 1-phosphate 1,6-phosphomutase (rxn02379_c0), EC 5.4.2.2
   alpha-D-Hexose 1-phosphate ⇌ alpha-D-Hexose 6-phosphate  (cytosol)
   Genes: AAVN02000007_1_1

9. D-Ribose 1,5-phosphomutase (rxn15115_c0), EC 5.4.2.2
   Ribose 1-phosphate ⇌ alpha-D-Ribose 5-phosphate  (cytosol)
   Genes: AAVN02000007_1_1

Genes: AAVN02000009_1_21, AAVN02000003_1_27, AAVN02000007_1_1